Fructose and Mannose Metabolism in Saccharomyces cerevisiae S288C
Subsystem of iAZ900 (auz107/DS_Lab), a genome-scale metabolic model of Saccharomyces cerevisiae S288C. It holds 6 reactions and 6 genes.

- ATP + D Fructose 1 phosphate <-> ADP + D Fructose 1 6 bisphosphate + H in the cytosol. fructose 1 phosphate kinase (EC 2.7.1.56), no gene assigned.
- GTP + H + D Mannose 1 phosphate -> GDP D mannose + Diphosphate in the cytosol. mannose 1 phosphate guanylyltransferase (EC 2.7.7.13), encoded by PSA1.
- D Mannose 1 phosphate <-> D Mannose 6 phosphate in the cytosol. phosphomannomutase (EC 5.4.2.8), encoded by SEC53.
- D Mannose 6 phosphate <-> D Fructose 6 phosphate in the cytosol. mannose 6 phosphate isomerase (EC 5.3.1.8), encoded by PMI40.
- ATP + D Fructose 6 phosphate -> ADP + D Fructose 2 6 bisphosphate + H in the cytosol. 6 phosphofructo 2 kinase (EC 2.7.1.105), encoded by PFK26 or PFK27.
- D Fructose 2 6 bisphosphate + H2O -> D Fructose 6 phosphate + Phosphate in the cytosol. Fructose 2 6 bisphosphate 2 phosphatase (EC 3.1.3.46), encoded by FBP26.